Pathway: Sulfur cycle - Acipenser ruthenus (sterlet)
KEGG pathway arut01320
Organism: Acipenser ruthenus (sterlet) (Eukaryotes > Animals > Fishes > other Actinopterygii)
Genes are placed on KEGG's reference pathway by orthology. The organism may not use every step.
Class: Pathway map

Sulfur is one of the six most common chemical elements CHNOPS that constitute living organisms. This map shows a biogeochemical cycle of sulfur compounds and how different microorganisms are responsible for chemical transformations under different environments including atmospheric, hydrospheric and lithospheric environments. Details of chemical reactions and responsible enzymes are shown in map00920 for Sulfur metabolism. Here chemical transformations are represented by KEGG modules, including sulfur reduction from elemental sulfur to hydrogen sulfide by sulfur-reducing bacteria and archaea, sulfide oxidation from hydrogen sulfide to elemental sulfur by sulfur-oxidizing phototrophs, sulfur oxidataion from thiosulfate to sulfate by sulfur-oxidizing chemotrophs, dissimilatory sulfate reduction by sulfate-reducing bacteria and archaea, and assimilatory sulfate reduction by both prokaryotes and eukaryotes excluding animals.

Reactions:
  Sulfate => Adenylyl sulfate. ATP + Sulfate <=> Diphosphate + Adenylyl sulfate (R00529, EC 2.7.7.4). Catalysed by 3'-phosphoadenosine 5'-phosphosulfate synthase: 117408699, 117415196, 117418241, 117421429.
  Adenylyl sulfate => 3'-Phosphoadenylyl sulfate. ATP + Adenylyl sulfate <=> ADP + 3'-Phosphoadenylyl sulfate (R00509, EC 2.7.1.25). Catalysed by 3'-phosphoadenosine 5'-phosphosulfate synthase: 117408699, 117415196, 117418241, 117421429.
